Path2Models BMID000000140728: Thiamine metabolism
Organism: Shewanella sp. (strain W3-18-1)
12 reactions and 12 genes.
The model assigns no subsystems; reactions are grouped by the KEGG pathway of their KEGG reaction, so a group may be only a fragment of its pathway. Arrows are two-way because the pipeline did not curate directions.

1. L-cysteine:[ThiI] sulfurtransferase (MNXR48815_i), EC 2.8.1.7
   L-cysteine zwitterion + [Enzyme]-cysteine ⇌ L-alanine zwitterion + [Enzyme]-S-sulfanylcysteine  (intracellular)
   Genes: Sputw3181_1862 or Sputw3181_3333

2. R07461 (MNXR17315_i)
   [Enzyme]-S-sulfanylcysteine + C15813 ⇌ C15814  (intracellular)
   Genes: Sputw3181_2826

3. ATP:4-amino-2-methyl-5-phosphomethylpyrimidine phosphotransferase (MNXR55840_i), EC 2.7.4.7
   2-Methyl-4-amino-5-hydroxymethylpyrimidine diphosphate + ADP ⇌ ATP + 4-amino-2-methyl-5-phosphonatomethylpyrimidine(2-)  (intracellular)
   Genes: Sputw3181_2085 or MetaCyc_GCOY_2150_MONOMER

4. ATP:4-amino-5-hydroxymethyl-2-methylpyrimidine 5-phosphotransferase (MNXR2985_i), EC 2.7.1.49
   H(+) + ADP + 4-amino-2-methyl-5-phosphonatomethylpyrimidine(2-) ⇌ ATP + 4-amino-5-hydroxymethyl-2-methylpyrimidine  (intracellular)
   Genes: Sputw3181_2085 or MetaCyc_GCOY_2150_MONOMER

5. R03472 (MNXR15334_i)
   4-amino-5-hydroxymethyl-2-methylpyrimidine ⇌ 5-amino-1-(5-phosphonato-D-ribosyl)imidazol-3-ium  (intracellular)
   Genes: Sputw3181_2086

6. 2-methyl-4-amino-5-hydroxymethylpyrimidine-diphosphate:4-methyl-5-(2-phosphoethyl)-thiazole 2-methyl-4-aminopyridine-5-methenyltransferase (MNXR55960_i), EC 2.5.1.3
   H(+) + 2-Methyl-4-amino-5-hydroxymethylpyrimidine diphosphate + 4-methyl-5-(2-phosphonatooxyethyl)thiazole(2-) ⇌ diphosphate(3-) + thiamine(1+) monophosphate(2-)  (intracellular)
   Genes: Sputw3181_2085 or MetaCyc_GCOY_2151_MONOMER

7. ATP:[ThiS] adenylyltransferase (MNXR17314_i), EC 2.7.7.73
   diphosphate(3-) + C15813 ⇌ C15810 + ATP  (intracellular)
   Genes: Sputw3181_2084

8. ATP:thiamin-phosphate phosphotransferase (MNXR55959_i), EC 2.7.4.16
   ATP + thiamine(1+) monophosphate(2-) ⇌ ADP + Thiamine diphosphate  (intracellular)
   Genes: Sputw3181_1239 or MetaCyc_GCOY_1270_MONOMER

9. Thiamin diphosphate phosphohydrolase (MNXR55934_i), EC 3.6.1.15
   H2O + Thiamine diphosphate ⇌ H(+) + thiamine(1+) monophosphate(2-) + phosphate  (intracellular)
   Genes: Sputw3181_1239

10. 1-Deoxy-D-xylulose-5-phosphate pyruvate-lyase (carboxylating) (MNXR1819_i), EC 2.2.1.7
   H(+) + pyruvate + D-glyceraldehyde 3-phosphate ⇌ CO(2) + 1-deoxy-D-xylulose 5-phosphate(2-)  (intracellular)
   Genes: Sputw3181_2831 or MetaCyc_GCOY_2928_MONOMER

11. 2-(2-carboxy-4-methylthiazol-5-yl)ethyl phosphate isomerase (MNXR19154_i), EC 5.3.99.10
   2-(2-carboxy-4-methylthiazol-5-yl)ethyl phosphate ⇌ (R,Z)- 2-(2-carboxy-4-methylthiazol-5(2H)-ylidene)ethyl phosphate  (intracellular)

12. ATP:4-methyl-5-(2-hydroxyethyl)-thiazole 2-phosphotransferase (MNXR2946_i), EC 2.7.1.50
   H(+) + ADP + 4-methyl-5-(2-phosphonatooxyethyl)thiazole(2-) ⇌ ATP + 5-(2-hydroxyethyl)-4-methylthiazole  (intracellular)